One subsystem of PS_utrecht_gapfilled_RCH2-glucose (NJPBioInfoProjects/bf768_final_project_psimiae_database), a genome-scale metabolic model of an organism or community that the file does not name: 3 reactions.
The model file names no subsystems; reactions are grouped by the subsystem or pathway that their identifiers have in BiGG, VMH, KEGG or MetaCyc, so a group may be only a fragment of its pathway.

reaction | equation | compartment | EC | gene rule | PMID
Nicotinate D-ribonucleotide:diphosphate phosphoribosyltransferase | Niacin + PRPP => Nicotinate ribonucleotide + PPi | cytosol | 2.4.2.11 | - | -
Nicotinamide amidohydrolase | Niacin + NH3 => H2O + Nicotinamide | cytosol | 3.5.1.4, 3.5.1.19 | - | -
NAD+ glycohydrolase | ADPribose + H+ + Nicotinamide => NAD + H2O | cytosol | 3.2.2.5, 3.2.2.6 | - | -

Subsystem: Nicotinate and nicotinamide metabolism